Valine, leucine and isoleucine degradation - Mycobacterium tuberculosis Erdman = ATCC 35801
KEGG pathway mtn00280
Organism: Mycobacterium tuberculosis Erdman = ATCC 35801 (Prokaryotes > Bacteria > Actinomycetota > Mycobacterium)
Projected from a reference pathway through KEGG orthologs, so not all of it need apply to this organism.
Class: Metabolism > Amino acid metabolism

## Propanoyl-CoA metabolism, propanoyl-CoA => succinyl-CoA (module M00741, complete in this genome)
1) Propanoyl-CoA => (S)-Methylmalonyl-CoA. ATP + Propanoyl-CoA + HCO3- <=> ADP + Orthophosphate + (S)-Methylmalonyl-CoA (R01859, EC 6.4.1.3). Catalysed by acetyl-CoA/propionyl-CoA/long-chain acyl-CoA carboxylase, biotin carboxylase, biotin carboxyl carrier protein: accA3 (ERDMAN_3601); acetyl-CoA/propionyl-CoA carboxylase carboxyl transferase subunit: accD6 (ERDMAN_2472); propionyl-CoA/long-chain acyl-CoA carboxylase carboxyl transferase subunit: accD5 (ERDMAN_3596); acyl-CoA carboxylase epsilon subunit: ERDMAN_3597.
2) (S)-Methylmalonyl-CoA <=> (R)-Methylmalonyl-CoA. (R)-Methylmalonyl-CoA <=> (S)-Methylmalonyl-CoA (R02765, EC 5.1.99.1). Catalysed by methylmalonyl-CoA/ethylmalonyl-CoA epimerase: ERDMAN_1481.
3) (R)-Methylmalonyl-CoA <=> Succinyl-CoA (R00833, EC 5.4.99.2). Catalysed by methylmalonyl-CoA mutase: mutA (ERDMAN_1662), mutB (ERDMAN_1663).

## Leucine degradation, leucine => acetoacetate + acetyl-CoA (module M00036, partly present)
1) L-Leucine <=> 4-Methyl-2-oxopentanoate. L-Leucine + 2-Oxoglutarate <=> 4-Methyl-2-oxopentanoate + L-Glutamate (R01090, EC 2.6.1.42). Catalysed by branched-chain amino acid aminotransferase: ilvE (ERDMAN_2428).
2) 4-Methyl-2-oxopentanoate + Enzyme N6-(lipoyl)lysine => [Dihydrolipoyllysine-residue (2-methylpropanoyl)transferase] S-(3-methylbutanoyl)dihydrolipoyllysine. 4-Methyl-2-oxopentanoate + Thiamin diphosphate <=> 3-Methyl-1-hydroxybutyl-ThPP + CO2 (R07601, EC 1.2.4.4). Catalysed by 2-oxoisovalerate dehydrogenase E1 component subunit alpha: pdhA (ERDMAN_2747); 2-oxoisovalerate dehydrogenase E1 component subunit beta: pdhB (ERDMAN_2746). Then: 3-Methyl-1-hydroxybutyl-ThPP + Enzyme N6-(lipoyl)lysine <=> [Dihydrolipoyllysine-residue (2-methylpropanoyl)transferase] S-(3-methylbutanoyl)dihydrolipoyllysine + Thiamin diphosphate (R07602, EC 1.2.4.4). Catalysed by 2-oxoisovalerate dehydrogenase E1 component subunit alpha: pdhA; 2-oxoisovalerate dehydrogenase E1 component subunit beta: pdhB.
3) [Dihydrolipoyllysine-residue (2-methylpropanoyl)transferase] S-(3-methylbutanoyl)dihydrolipoyllysine => 3-Methylbutanoyl-CoA + Enzyme N6-(dihydrolipoyl)lysine. 3-Methylbutanoyl-CoA + Enzyme N6-(dihydrolipoyl)lysine <=> CoA + [Dihydrolipoyllysine-residue (2-methylpropanoyl)transferase] S-(3-methylbutanoyl)dihydrolipoyllysine (R04097, EC 2.3.1.168). Catalysed by 2-oxoisovalerate dehydrogenase E2 component (dihydrolipoyl transacylase): pdhC (ERDMAN_2745).
4) Enzyme N6-(dihydrolipoyl)lysine => Enzyme N6-(lipoyl)lysine. Enzyme N6-(dihydrolipoyl)lysine + NAD+ <=> Enzyme N6-(lipoyl)lysine + NADH + H+ (R07618, EC 1.8.1.4). Catalysed by dihydrolipoyl dehydrogenase: lpd (ERDMAN_0507).
5) From the product of step 3: 3-Methylbutanoyl-CoA => 3-Methylcrotonyl-CoA. 3-Methylbutanoyl-CoA + FAD <=> 3-Methylcrotonyl-CoA + FADH2 (R04095, EC 1.3.8.7). Catalysed by acyl-CoA dehydrogenase: fadE13 (ERDMAN_1082), fadE1 (ERDMAN_0153), fadE2 (ERDMAN_0178), fadE4 (ERDMAN_0259), fadE23 (ERDMAN_3440).
6) 3-Methylcrotonyl-CoA => 3-Methylglutaconyl-CoA. ATP + 3-Methylcrotonyl-CoA + HCO3- <=> ADP + Orthophosphate + 3-Methylglutaconyl-CoA (R04138, EC 6.4.1.4). Catalysed by 3-methylcrotonyl-CoA carboxylase alpha subunit: accA1 (ERDMAN_2751); 3-methylcrotonyl-CoA carboxylase beta subunit: accD1 (ERDMAN_2752).
7) 3-Methylglutaconyl-CoA <=> (S)-3-Hydroxy-3-methylglutaryl-CoA. Reaction R02085. No gene is listed for this step.
8) (S)-3-Hydroxy-3-methylglutaryl-CoA => Acetoacetate. Reaction R01360. No gene is listed for this step.

## Further reactions
* 3-Methyl-2-oxobutanoic acid + Thiamin diphosphate => 2-Methyl-1-hydroxypropyl-ThPP. 3-Methyl-2-oxobutanoic acid + Thiamin diphosphate <=> 2-Methyl-1-hydroxypropyl-ThPP + CO2 (R07599, EC 1.2.4.4). Catalysed by 2-oxoisovalerate dehydrogenase E1 component subunit alpha: pdhA; 2-oxoisovalerate dehydrogenase E1 component subunit beta: pdhB.
* 2-Methyl-1-hydroxypropyl-ThPP + Enzyme N6-(lipoyl)lysine <=> [Dihydrolipoyllysine-residue (2-methylpropanoyl)transferase] S-(2-methylpropanoyl)dihydrolipoyllysine + Thiamin diphosphate (R07600, EC 1.2.4.4). Catalysed by 2-oxoisovalerate dehydrogenase E1 component subunit alpha: pdhA; 2-oxoisovalerate dehydrogenase E1 component subunit beta: pdhB.
* (S)-3-Methyl-2-oxopentanoic acid + Thiamin diphosphate => 2-Methyl-1-hydroxybutyl-ThPP. (S)-3-Methyl-2-oxopentanoic acid + Thiamin diphosphate <=> 2-Methyl-1-hydroxybutyl-ThPP + CO2 (R07603, EC 1.2.4.4). Catalysed by 2-oxoisovalerate dehydrogenase E1 component subunit alpha: pdhA; 2-oxoisovalerate dehydrogenase E1 component subunit beta: pdhB.
* Enzyme N6-(lipoyl)lysine + 2-Methyl-1-hydroxybutyl-ThPP => [Dihydrolipoyllysine-residue (2-methylpropanoyl)transferase] S-(2-methylbutanoyl)dihydrolipoyllysine + Thiamin diphosphate. 2-Methyl-1-hydroxybutyl-ThPP + Enzyme N6-(lipoyl)lysine <=> [Dihydrolipoyllysine-residue (2-methylpropanoyl)transferase] S-(2-methylbutanoyl)dihydrolipoyllysine + Thiamin diphosphate (R07604, EC 1.2.4.4). Catalysed by 2-oxoisovalerate dehydrogenase E1 component subunit alpha: pdhA; 2-oxoisovalerate dehydrogenase E1 component subunit beta: pdhB.
* [Dihydrolipoyllysine-residue (2-methylpropanoyl)transferase] S-(2-methylbutanoyl)dihydrolipoyllysine => (S)-2-Methylbutanoyl-CoA + Enzyme N6-(dihydrolipoyl)lysine. (S)-2-Methylbutanoyl-CoA + Enzyme N6-(dihydrolipoyl)lysine <=> CoA + [Dihydrolipoyllysine-residue (2-methylpropanoyl)transferase] S-(2-methylbutanoyl)dihydrolipoyllysine (R03174, EC 2.3.1.168). Catalysed by 2-oxoisovalerate dehydrogenase E2 component (dihydrolipoyl transacylase): pdhC.
* (S)-2-Methylbutanoyl-CoA => 2-Methylbut-2-enoyl-CoA. (S)-2-Methylbutanoyl-CoA + Acceptor <=> 2-Methylbut-2-enoyl-CoA + Reduced acceptor (R03172, EC 1.3.8.5, 1.3.8.7). Catalysed by acyl-CoA dehydrogenase: fadE13, fadE1, fadE2, fadE4, fadE23; short-chain 2-methylacyl-CoA dehydrogenase: fadE19 (ERDMAN_2750).
* 2-Methylbut-2-enoyl-CoA => (2S,3S)-3-Hydroxy-2-methylbutanoyl-CoA. (2S,3S)-3-Hydroxy-2-methylbutanoyl-CoA <=> 2-Methylbut-2-enoyl-CoA + H2O (R04204, EC 4.2.1.17). Catalysed by enoyl-CoA hydratase: echA8 (ERDMAN_1194), echA14 (ERDMAN_2733), echA12 (ERDMAN_1639), echA17 (ERDMAN_3326); 3-hydroxyacyl-CoA dehydrogenase / enoyl-CoA hydratase / 3-hydroxybutyryl-CoA epimerase: fadB (ERDMAN_0952).
* (2S,3S)-3-Hydroxy-2-methylbutanoyl-CoA <=> 2-Methylacetoacetyl-CoA. (2S,3S)-3-Hydroxy-2-methylbutanoyl-CoA + NAD+ <=> 2-Methylacetoacetyl-CoA + NADH + H+ (R04203, EC 1.1.1.35). Catalysed by 3-hydroxyacyl-CoA dehydrogenase / enoyl-CoA hydratase / 3-hydroxybutyryl-CoA epimerase: fadB.
* 2-Methylacetoacetyl-CoA => Propanoyl-CoA + Acetyl-CoA. Propanoyl-CoA + Acetyl-CoA <=> CoA + 2-Methylacetoacetyl-CoA (R00927, EC 2.3.1.16). Catalysed by acetyl-CoA acyltransferase: ltp1 (ERDMAN_3056), fadA5 (ERDMAN_3891), fadA6 (ERDMAN_3901).
* Acetyl-CoA <=> Acetoacetyl-CoA. 2 Acetyl-CoA <=> CoA + Acetoacetyl-CoA (R00238, EC 2.3.1.16, 2.3.1.9). Catalysed by acetyl-CoA C-acetyltransferase: ERDMAN_2059, fadA (ERDMAN_0951), ERDMAN_1011, fadA2 (ERDMAN_0272), fadA4 (ERDMAN_1483), ltp3 (ERDMAN_3863), fadA5, fadA6, fadA3 (ERDMAN_1199); acetyl-CoA acyltransferase: ltp1, fadA5, fadA6.
* [Dihydrolipoyllysine-residue (2-methylpropanoyl)transferase] S-(2-methylpropanoyl)dihydrolipoyllysine => 2-Methylpropanoyl-CoA + Enzyme N6-(dihydrolipoyl)lysine. 2-Methylpropanoyl-CoA + Enzyme N6-(dihydrolipoyl)lysine <=> CoA + [Dihydrolipoyllysine-residue (2-methylpropanoyl)transferase] S-(2-methylpropanoyl)dihydrolipoyllysine (R02662, EC 2.3.1.168). Catalysed by 2-oxoisovalerate dehydrogenase E2 component (dihydrolipoyl transacylase): pdhC.
* 2-Methylpropanoyl-CoA => 2-Methylprop-2-enoyl-CoA. 2-Methylpropanoyl-CoA + Acceptor <=> 2-Methylprop-2-enoyl-CoA + Reduced acceptor (R02661, EC 1.3.8.5, 1.3.8.7). Catalysed by acyl-CoA dehydrogenase: fadE13, fadE1, fadE2, fadE4, fadE23; short-chain 2-methylacyl-CoA dehydrogenase: fadE19.
* 2-Methylprop-2-enoyl-CoA => (S)-3-Hydroxyisobutyryl-CoA. 2-Methylprop-2-enoyl-CoA + H2O <=> (S)-3-Hydroxyisobutyryl-CoA (R04224, EC 4.2.1.17). Catalysed by enoyl-CoA hydratase: echA8, echA14, echA12, echA17; 3-hydroxyacyl-CoA dehydrogenase / enoyl-CoA hydratase / 3-hydroxybutyryl-CoA epimerase: fadB.
* (S)-3-Hydroxyisobutyrate <=> (S)-Methylmalonate semialdehyde. (S)-3-Hydroxyisobutyrate + NAD+ <=> (S)-Methylmalonate semialdehyde + NADH + H+ (R05066, EC 1.1.1.31). Catalysed by 3-hydroxyisobutyrate dehydrogenase: mmsB (ERDMAN_0831).
* (S)-Methylmalonate semialdehyde => Methylmalonate. (S)-Methylmalonate semialdehyde + NAD+ + H2O <=> Methylmalonate + NADH + H+ (R03869, EC 1.2.1.3). Catalysed by aldehyde dehydrogenase (NAD+): ERDMAN_0169, ERDMAN_0250, aldA (ERDMAN_0850).
* 3-Methylcrotonyl-CoA <=> 3-Hydroxyisovaleryl-CoA. 3-Hydroxyisovaleryl-CoA <=> 3-Methylcrotonyl-CoA + H2O (R04137, EC 4.2.1.17). Catalysed by enoyl-CoA hydratase: echA8, echA14, echA12, echA17; 3-hydroxyacyl-CoA dehydrogenase / enoyl-CoA hydratase / 3-hydroxybutyryl-CoA epimerase: fadB.
* Acetoacetate <=> Acetoacetyl-CoA. Succinyl-CoA + Acetoacetate <=> Succinate + Acetoacetyl-CoA (R00410, EC 2.8.3.5). Catalysed by 3-oxoacid CoA-transferase subunit A: scoA (ERDMAN_2754); 3-oxoacid CoA-transferase subunit B: scoB (ERDMAN_2753).
* L-Valine <=> 3-Methyl-2-oxobutanoic acid. L-Valine + 2-Oxoglutarate <=> 3-Methyl-2-oxobutanoic acid + L-Glutamate (R01214, EC 2.6.1.42). Catalysed by branched-chain amino acid aminotransferase: ilvE.
* 2-Methyl-3-oxopropanoate => Propanoyl-CoA. 2-Methyl-3-oxopropanoate + CoA + NAD+ <=> Propanoyl-CoA + CO2 + NADH + H+ (R00922, EC 1.2.1.27). Catalysed by malonate-semialdehyde dehydrogenase (acetylating) / methylmalonate-semialdehyde dehydrogenase: mmsA (ERDMAN_0833).
* L-Isoleucine <=> (S)-3-Methyl-2-oxopentanoic acid. L-Isoleucine + 2-Oxoglutarate <=> (S)-3-Methyl-2-oxopentanoic acid + L-Glutamate (R02199, EC 2.6.1.42). Catalysed by branched-chain amino acid aminotransferase: ilvE.
* L-3-Aminoisobutanoate <=> (S)-Methylmalonate semialdehyde. L-3-Aminoisobutanoate + 2-Oxoglutarate <=> (S)-Methylmalonate semialdehyde + L-Glutamate (R04188, EC 2.6.1.22). Catalysed by 4-aminobutyrate aminotransferase / (S)-3-amino-2-methylpropionate transaminase / 5-aminovalerate transaminase: gabT (ERDMAN_2848).

## Modules complete in this genome
* Propanoyl-CoA metabolism, propanoyl-CoA => succinyl-CoA (M00741)
